One subsystem of SRR9206067.asm1 (Gibbons-Lab/2021_microbiome_course_data), a genome-scale metabolic model of an organism or community that the file does not name: 4 reactions and 7 genes.
The model file names no subsystems; reactions are grouped by the subsystem or pathway that their identifiers have in BiGG, VMH, KEGG or MetaCyc, so a group may be only a fragment of its pathway.

1. Fatty acid biosynthesis (n-C14:1)
   Dodecanoyl-ACP (n-C12:0ACP) + 2 H+ + Malonyl-[acyl-carrier protein] + NADPH => Acyl carrier protein + CO2 + H2O + NADP+ + Cis-tetradec-7-enoyl-[acyl-carrier protein] (n-C14:1)  (cytosol)
   Genes: (k141_10_17 and k141_20_5 and k141_56_17 and k141_57_78) or (k141_10_17 and k141_20_5 and k141_57_78 and k141_57_85)

2. B-ketoacyl synthetase (octadecanoate), EC 2.3.1.41
   Acetyl-CoA + 23 H+ + 8 Malonyl CoA + 16 NADPH => 8 CO2 + 9 CoA + 7 H2O + 16 NADP+ + Octadecanoate (n-C18:0)  (cytosol)
   Genes: (k141_10_17 and k141_24_3 and k141_56_17 and k141_57_78) or (k141_10_17 and k141_22_207 and k141_24_3 and k141_56_17 and k141_57_78)

3. B-ketoacyl synthetase (n-C18:1)
   Acetyl-CoA + 22 H+ + 8 Malonyl CoA + 15 NADPH => 8 CO2 + 9 CoA + 7 H2O + 15 NADP+ + Octadecenoate (n-C18:1)  (cytosol)
   Genes: (k141_10_17 and k141_24_3 and k141_56_17 and k141_57_78) or (k141_10_17 and k141_22_207 and k141_24_3 and k141_56_17 and k141_57_78)

4. B-ketoacyl synthetase (n-C16:1)
   Acetyl-CoA + 19 H+ + 7 Malonyl CoA + 13 NADPH => 7 CO2 + 8 CoA + 6 H2O + Hexadecenoate (n-C16:1) + 13 NADP+  (cytosol)
   Genes: (k141_10_17 and k141_24_3 and k141_56_17 and k141_57_78) or (k141_10_17 and k141_22_207 and k141_24_3 and k141_56_17 and k141_57_78)

Genes: k141_10_17, k141_20_5, k141_56_17, k141_57_78, k141_57_85, k141_24_3, k141_22_207

Subsystem: Fatty acid synthesis